GCA_003086385 (mjrimon/Sulfolobus-panGEM): Dummy subsystem
Organism: an organism or community that the file does not name
5 reactions and 1 gene.
The model file names no subsystems; reactions are grouped by the subsystem or pathway that their identifiers have in BiGG, VMH, KEGG or MetaCyc, so a group may be only a fragment of its pathway.

1. Glycerone phosphate phosphohydrolase (alkaline optimum), EC 3.1.3.1
   H2O + Glycerone-phosphate -> Phosphate + Glycerone  (cytosol)
   Genes: gp_WP_011277706_1
   KEGG R01010; MetaNetX MNXR95764

2. thiamin monophosphate phosphohydrolase, EC 3.1.3.1
   H2O + Thiamine phosphate -> Phosphate + Thiamin  (cytosol)
   Genes: gp_WP_011277706_1
   KEGG R02135; MetaNetX MNXR104823

3. 4-Nitrophenyl phosphate phosphohydrolase, EC 3.1.3.1
   H2O + 4-Nitrophenyl phosphate -> Phosphate + PNP  (cytosol)
   Genes: gp_WP_011277706_1
   KEGG R03024; MetaNetX MNXR107896

4. 2-Amino-4-hydroxy-6-(erythro-1,2,3-trihydroxypropyl) dihydropteridine triphosphate phosphohydrolase (alkaline optimum), EC 3.1.3.1
   3 H2O + 7,8-Dihydroneopterin 3'-triphosphate -> 2 H+ + 3 Phosphate + Dihydroneopterin  (cytosol)
   Genes: gp_WP_011277706_1
   MetaNetX MNXR95665

5. alkaline phosphatase, EC 3.1.3.1
   H2O + ethylphosphate -> Phosphate + Ethanol  (cytosol)
   Genes: gp_WP_011277706_1